Energy Production and Conversion in Methanosarcina acetivorans C2A
Subsystem of Result_M_acetivorans_iMB745 (ankueken/SCC), a genome-scale metabolic model of Methanosarcina acetivorans C2A. It holds 3 reactions and 1 gene.
The model file names no subsystems; reactions are grouped by the subsystem or pathway that their identifiers have in BiGG, VMH, KEGG or MetaCyc, so a group may be only a fragment of its pathway.

- Isocitrate + Nicotinamide adenine dinucleotide phosphate → H+ + Nicotinamide adenine dinucleotide phosphate - reduced + Oxalosuccinate in the cytosol. Isocitrate:NADP+ oxidoreductase (decarboxylating), encoded by MA_RS22270.
- H+ + Nicotinamide adenine dinucleotide phosphate - reduced + Oxalosuccinate → Isocitrate + Nicotinamide adenine dinucleotide phosphate in the cytosol. Isocitrate:NADP+ oxidoreductase (decarboxylating), encoded by MA_RS22270.
- H+ + Oxalosuccinate → 2-Oxoglutarate + CO2 in the cytosol. Oxalosuccinate carboxy-lyase (2-oxoglutarate-forming), encoded by MA_RS22270.